A KEGG organism pathway
Organism: Pontibacter korlensis (Prokaryotes > Bacteria > Bacteroidota > Pontibacter) (part 1 of 2)
The steps and any description are KEGG's general ones. This genome's genes are matched to them by orthology.

Reaction sequence 1
1. beta-D-Glucose 6-phosphate <=> D-Glucono-1,5-lactone 6-phosphate. beta-D-Glucose 6-phosphate + NADP+ <=> D-Glucono-1,5-lactone 6-phosphate + NADPH + H+ (R02736, EC 1.1.1.363, 1.1.1.49). Catalysed by glucose-6-phosphate 1-dehydrogenase: PKOR_20170. Alternatively: beta-D-Glucose 6-phosphate + NAD+ <=> D-Glucono-1,5-lactone 6-phosphate + NADH + H+ (R10907, EC 1.1.1.363). Catalysed by glucose-6-phosphate 1-dehydrogenase: PKOR_20170.
2. D-Glucono-1,5-lactone 6-phosphate <=> 6-Phospho-D-gluconate. D-Glucono-1,5-lactone 6-phosphate + H2O <=> 6-Phospho-D-gluconate (R02035, EC 3.1.1.31). Catalysed by 6-phosphogluconolactonase: PKOR_20165; 6-phosphogluconolactonase: PKOR_03550.
3. 6-Phospho-D-gluconate <=> D-Ribulose 5-phosphate. 6-Phospho-D-gluconate + NADP+ <=> D-Ribulose 5-phosphate + CO2 + NADPH + H+ (R01528, EC 1.1.1.44). Catalysed by 6-phosphogluconate dehydrogenase: PKOR_20175. Alternatively: 6-Phospho-D-gluconate + NAD+ <=> D-Ribulose 5-phosphate + CO2 + NADH + H+ (R10221, EC 1.1.1.343). Catalysed by 6-phosphogluconate dehydrogenase: PKOR_20175.
4. D-Ribulose 5-phosphate <=> D-Xylulose 5-phosphate (R01529, EC 5.1.3.1). Catalysed by ribulose-phosphate 3-epimerase: PKOR_19060.
5. From the product of step 3: D-Ribulose 5-phosphate <=> D-Ribose 5-phosphate. D-Ribose 5-phosphate <=> D-Ribulose 5-phosphate (R01056, EC 5.3.1.6). Catalysed by ribose 5-phosphate isomerase B: PKOR_06105, PKOR_20180.
6. D-Ribose 5-phosphate + D-Xylulose 5-phosphate <=> Sedoheptulose 7-phosphate + D-Glyceraldehyde 3-phosphate. Sedoheptulose 7-phosphate + D-Glyceraldehyde 3-phosphate <=> D-Ribose 5-phosphate + D-Xylulose 5-phosphate (R01641, EC 2.2.1.1). Catalysed by transketolase: PKOR_00085, PKOR_00095.
7. Sedoheptulose 7-phosphate + D-Glyceraldehyde 3-phosphate <=> D-Erythrose 4-phosphate + D-Fructose 6-phosphate (R08575, EC 2.2.1.2). Catalysed by transaldolase: PKOR_19590.
8. D-Erythrose 4-phosphate + D-Xylulose 5-phosphate <=> D-Fructose 6-phosphate + D-Glyceraldehyde 3-phosphate. D-Fructose 6-phosphate + D-Glyceraldehyde 3-phosphate <=> D-Erythrose 4-phosphate + D-Xylulose 5-phosphate (R01067, EC 2.2.1.1). Catalysed by transketolase: PKOR_00085, PKOR_00095.
9. D-Fructose 6-phosphate <=> alpha-D-Glucose 6-phosphate. alpha-D-Glucose 6-phosphate <=> D-Fructose 6-phosphate (R13199, EC 5.3.1.9). Catalysed by glucose-6-phosphate isomerase: pgi (PKOR_19270); glucose/mannose-6-phosphate isomerase: PKOR_05525.
10. alpha-D-Glucose 6-phosphate <=> beta-D-Glucose 6-phosphate (R02739, EC 5.3.1.9). Catalysed by glucose-6-phosphate isomerase: pgi; glucose/mannose-6-phosphate isomerase: PKOR_05525.

Reaction sequence 2
1. D-Galacturonate <=> D-Tagaturonate (R01983, EC 5.3.1.12). Catalysed by glucuronate isomerase: PKOR_02855, PKOR_12090.
2. D-Tagaturonate <=> D-Altronate. D-Altronate + NAD+ <=> D-Tagaturonate + NADH + H+ (R02555, EC 1.1.1.58). Catalysed by tagaturonate reductase: PKOR_12095.
3. D-Altronate <=> 2-Dehydro-3-deoxy-D-gluconate. D-Altronate <=> 2-Dehydro-3-deoxy-D-gluconate + H2O (R01540, EC 4.2.1.7). Catalysed by altronate hydrolase: PKOR_02955, PKOR_12225.
4. 2-Dehydro-3-deoxy-D-gluconate <=> 2-Dehydro-3-deoxy-6-phospho-D-gluconate. ATP + 2-Dehydro-3-deoxy-D-gluconate <=> ADP + 2-Dehydro-3-deoxy-6-phospho-D-gluconate (R01541, EC 2.7.1.45). Catalysed by 2-dehydro-3-deoxygluconokinase: PKOR_12085.
5. 2-Dehydro-3-deoxy-6-phospho-D-gluconate <=> Pyruvate + D-Glyceraldehyde 3-phosphate. 2-Dehydro-3-deoxy-6-phospho-D-gluconate <=> D-Glyceraldehyde 3-phosphate + Pyruvate (R05605, EC 4.1.2.14). Catalysed by 2-dehydro-3-deoxyphosphogluconate aldolase / (4S)-4-hydroxy-2-oxoglutarate aldolase: PKOR_12080.

Reaction sequence 3
1. D-Ribulose 5-phosphate + Formaldehyde <=> D-arabino-Hex-3-ulose 6-phosphate (R05338, EC 4.1.2.43). Catalysed by 3-hexulose-6-phosphate synthase: PKOR_19965.
2. D-arabino-Hex-3-ulose 6-phosphate <=> D-Fructose 6-phosphate (R05339, EC 5.3.1.27). Catalysed by 6-phospho-3-hexuloisomerase: PKOR_19960.
3. D-Fructose 6-phosphate <=> D-Fructose 1,6-bisphosphate. ATP + D-Fructose 6-phosphate <=> ADP + D-Fructose 1,6-bisphosphate (R00756, EC 2.7.1.11). Catalysed by 6-phosphofructokinase 1: PKOR_00180; 6-phosphofructokinase 2: PKOR_19240.
4. D-Fructose 1,6-bisphosphate <=> D-Glyceraldehyde 3-phosphate. D-Fructose 1,6-bisphosphate <=> Glycerone phosphate + D-Glyceraldehyde 3-phosphate (R01068, EC 4.1.2.13). Catalysed by fructose-bisphosphate aldolase, class II: PKOR_19235; fructose-bisphosphate aldolase, class I: PKOR_03805.

Reaction sequence 4
1. Sulfate <=> Adenylyl sulfate. ATP + Sulfate <=> Diphosphate + Adenylyl sulfate (R00529, EC 2.7.7.4). Catalysed by sulfate adenylyltransferase subunit 1: PKOR_12920; sulfate adenylyltransferase subunit 2: PKOR_12925.
2. Adenylyl sulfate <=> 3'-Phosphoadenylyl sulfate. ATP + Adenylyl sulfate <=> ADP + 3'-Phosphoadenylyl sulfate (R00509, EC 2.7.1.25). Catalysed by adenylylsulfate kinase: PKOR_20740.
3. 3'-Phosphoadenylyl sulfate <=> Sulfite. Thioredoxin + 3'-Phosphoadenylyl sulfate <=> Thioredoxin disulfide + Sulfite + Adenosine 3',5'-bisphosphate (R02021, EC 1.8.4.8). Catalysed by phosphoadenosine phosphosulfate reductase: PKOR_12930.
4. Sulfite <=> Hydrogen sulfide. Hydrogen sulfide + 6 Oxidized ferredoxin + 3 H2O <=> Sulfite + 6 Reduced ferredoxin + 6 H+ (R00859, EC 1.8.7.1). Catalysed by sulfite reductase (ferredoxin): PKOR_12895.

Reaction sequence 5
1. Phosphoenolpyruvate + CO2 <=> Oxaloacetate. Orthophosphate + Oxaloacetate <=> H2O + Phosphoenolpyruvate + CO2 (R00345, EC 4.1.1.31). Catalysed by phosphoenolpyruvate carboxylase: PKOR_15355.
2. Oxaloacetate <=> (S)-Malate. (S)-Malate + NAD+ <=> Oxaloacetate + NADH + H+ (R00342, EC 1.1.1.37). Catalysed by malate dehydrogenase: PKOR_02215.

Reaction sequence 6 (genes listed for only part of it)
1. CO2 + D-Ribulose 1,5-bisphosphate <=> 3-Phospho-D-glycerate. Reaction R00024. No gene is listed for this step.
2. 3-Phospho-D-glycerate <=> 3-Phospho-D-glyceroyl phosphate. ATP + 3-Phospho-D-glycerate <=> ADP + 3-Phospho-D-glyceroyl phosphate (R01512, EC 2.7.2.3). Catalysed by phosphoglycerate kinase: pgk (PKOR_21710).
3. 3-Phospho-D-glyceroyl phosphate <=> D-Glyceraldehyde 3-phosphate. D-Glyceraldehyde 3-phosphate + Orthophosphate + NAD+ <=> 3-Phospho-D-glyceroyl phosphate + NADH + H+ (R01061, EC 1.2.1.12). Catalysed by glyceraldehyde 3-phosphate dehydrogenase (phosphorylating): PKOR_14650, PKOR_22580.
4. D-Glyceraldehyde 3-phosphate <=> Glycerone phosphate (R01015, EC 5.3.1.1). Catalysed by triosephosphate isomerase (TIM): PKOR_04200.
5. D-Glyceraldehyde 3-phosphate + Glycerone phosphate <=> D-Fructose 1,6-bisphosphate. Reaction R01068 (PKOR_19235, PKOR_03805), as in step 4 of reaction sequence 3.
6. D-Fructose 1,6-bisphosphate <=> D-Fructose 6-phosphate. D-Fructose 1,6-bisphosphate + H2O <=> D-Fructose 6-phosphate + Orthophosphate (R00762, EC 3.1.3.11). Catalysed by fructose-1,6-bisphosphatase I: PKOR_10270.
7. D-Fructose 6-phosphate + D-Glyceraldehyde 3-phosphate <=> D-Erythrose 4-phosphate + D-Xylulose 5-phosphate. Reaction R01067 (PKOR_00085, PKOR_00095), as in step 8 of reaction sequence 1.
8. D-Erythrose 4-phosphate + Glycerone phosphate <=> Sedoheptulose 1,7-bisphosphate. Sedoheptulose 1,7-bisphosphate <=> Glycerone phosphate + D-Erythrose 4-phosphate (R01829, EC 4.1.2.13). Catalysed by fructose-bisphosphate aldolase, class II: PKOR_19235; fructose-bisphosphate aldolase, class I: PKOR_03805.
9. From the product of step 7: D-Erythrose 4-phosphate + D-Fructose 6-phosphate <=> Sedoheptulose 7-phosphate + D-Glyceraldehyde 3-phosphate. Reaction R08575 (PKOR_19590), as in step 7 of reaction sequence 1.
10. From the product of step 8: Sedoheptulose 1,7-bisphosphate <=> Sedoheptulose 7-phosphate. Reaction R01845. No gene is listed for this step.
11. Sedoheptulose 7-phosphate + D-Glyceraldehyde 3-phosphate <=> D-Ribose 5-phosphate + D-Xylulose 5-phosphate. Reaction R01641 (PKOR_00085, PKOR_00095), as in step 6 of reaction sequence 1.
12. D-Ribose 5-phosphate <=> D-Ribulose 5-phosphate. Reaction R01056 (PKOR_06105, PKOR_20180), as in step 5 of reaction sequence 1.
13. From the product of step 11: D-Xylulose 5-phosphate <=> D-Ribulose 5-phosphate. Reaction R01529 (PKOR_19060), as in step 4 of reaction sequence 1.
14. D-Ribulose 5-phosphate <=> D-Ribulose 1,5-bisphosphate. Reaction R01523. No gene is listed for this step.

Reaction sequence 7 (genes listed for only part of it)
1. Acetyl-CoA <=> Pyruvate. Reaction R01196 or R10866. No gene is listed for this step.
2. Pyruvate <=> Phosphoenolpyruvate. ATP + Pyruvate + H2O <=> AMP + Phosphoenolpyruvate + Orthophosphate (R00199, EC 2.7.9.2). Catalysed by pyruvate, water dikinase: PKOR_22575.
3. Phosphoenolpyruvate <=> Oxaloacetate. Reaction R00345 (PKOR_15355), as in step 1 of reaction sequence 5.
4. Oxaloacetate <=> (S)-Malate. Reaction R00342 (PKOR_02215), as in step 2 of reaction sequence 5.
5. (S)-Malate <=> Fumarate. (S)-Malate <=> Fumarate + H2O (R01082, EC 4.2.1.2). Catalysed by fumarate hydratase, class II: fumC (PKOR_06210).
6. Fumarate <=> Succinate. Quinone + Succinate <=> Hydroquinone + Fumarate (R02164, EC 1.3.5.1). Catalysed by succinate dehydrogenase flavoprotein subunit: sdhA (PKOR_22020); succinate dehydrogenase iron-sulfur subunit: PKOR_22025; succinate dehydrogenase cytochrome b subunit: PKOR_22015.
7. Succinate <=> Succinyl-CoA. ATP + Succinate + CoA <=> ADP + Orthophosphate + Succinyl-CoA (R00405, EC 6.2.1.5). Catalysed by succinyl-CoA synthetase alpha subunit: PKOR_02685; succinyl-CoA synthetase beta subunit: sucC (PKOR_21790).
8. Succinyl-CoA <=> 2-Oxoglutarate. Reaction R01197. No gene is listed for this step.
9. 2-Oxoglutarate <=> Isocitrate. Isocitrate + NADP+ <=> 2-Oxoglutarate + CO2 + NADPH + H+ (R00267, EC 1.1.1.42). Catalysed by isocitrate dehydrogenase: PKOR_03480.
10. Isocitrate <=> cis-Aconitate. Isocitrate <=> cis-Aconitate + H2O (R01900, EC 4.2.1.3). Catalysed by aconitate hydratase A / 2-methylisocitrate dehydratase: PKOR_21945.
11. cis-Aconitate <=> Citrate. Citrate <=> cis-Aconitate + H2O (R01325, EC 4.2.1.3). Catalysed by aconitate hydratase A / 2-methylisocitrate dehydratase: PKOR_21945.
12. Citrate <=> (3S)-Citryl-CoA. Reaction R01322. No gene is listed for this step.
13. (3S)-Citryl-CoA <=> Oxaloacetate + Acetyl-CoA. Reaction R00354. No gene is listed for this step.

Reaction sequence 8 (genes listed for only part of it)
1. Phenylacetic acid <=> Phenylacetyl-CoA. Reaction R02539. No gene is listed for this step.
2. Phenylacetyl-CoA <=> 2-(1,2-Epoxy-1,2-dihydrophenyl)acetyl-CoA. Phenylacetyl-CoA + Oxygen + NADPH + H+ <=> 2-(1,2-Epoxy-1,2-dihydrophenyl)acetyl-CoA + H2O + NADP+ (R09838, EC 1.14.13.149). Catalysed by ring-1,2-phenylacetyl-CoA epoxidase subunit PaaA: PKOR_14545; ring-1,2-phenylacetyl-CoA epoxidase subunit PaaB: paaB (PKOR_14550); ring-1,2-phenylacetyl-CoA epoxidase subunit PaaC: PKOR_14555; ring-1,2-phenylacetyl-CoA epoxidase subunit PaaD: PKOR_14560; ring-1,2-phenylacetyl-CoA epoxidase subunit PaaE: PKOR_14540, PKOR_22185.
3. 2-(1,2-Epoxy-1,2-dihydrophenyl)acetyl-CoA <=> 2-Oxepin-2(3H)-ylideneacetyl-CoA (R09837, EC 5.3.3.18). Catalysed by 2-(1,2-epoxy-1,2-dihydrophenyl)acetyl-CoA isomerase: PKOR_14565.
4. 2-Oxepin-2(3H)-ylideneacetyl-CoA <=> 3-Oxo-5,6-dehydrosuberyl-CoA semialdehyde. 2-Oxepin-2(3H)-ylideneacetyl-CoA + H2O <=> 3-Oxo-5,6-dehydrosuberyl-CoA semialdehyde (R09836, EC 3.3.2.12). Catalysed by oxepin-CoA hydrolase / 3-oxo-5,6-dehydrosuberyl-CoA semialdehyde dehydrogenase: PKOR_14590.
5. 3-Oxo-5,6-dehydrosuberyl-CoA semialdehyde <=> 3-Oxo-5,6-dehydrosuberyl-CoA. 3-Oxo-5,6-dehydrosuberyl-CoA semialdehyde + NADP+ + H2O <=> 3-Oxo-5,6-dehydrosuberyl-CoA + NADPH + H+ (R09820, EC 1.2.1.91). Catalysed by oxepin-CoA hydrolase / 3-oxo-5,6-dehydrosuberyl-CoA semialdehyde dehydrogenase: PKOR_14590.
6. 3-Oxo-5,6-dehydrosuberyl-CoA <=> 5-Carboxy-2-pentenoyl-CoA. 3-Oxo-5,6-dehydrosuberyl-CoA + CoA <=> 5-Carboxy-2-pentenoyl-CoA + Acetyl-CoA (R09839, EC 2.3.1.223). Catalysed by 2-(1,2-epoxy-1,2-dihydrophenyl)acetyl-CoA isomerase: PKOR_14565.
7. 5-Carboxy-2-pentenoyl-CoA <=> (3S)-3-Hydroxyadipyl-CoA. Reaction R06942. No gene is listed for this step.
8. (3S)-3-Hydroxyadipyl-CoA <=> 3-Oxoadipyl-CoA. (3S)-3-Hydroxyadipyl-CoA + NAD+ <=> 3-Oxoadipyl-CoA + NADH + H+ (R06941, EC 1.1.1.157). Catalysed by 3-hydroxybutyryl-CoA dehydrogenase: PKOR_05180, PKOR_06650, PKOR_14570, PKOR_16605.
9. 3-Oxoadipyl-CoA <=> Succinyl-CoA. Succinyl-CoA + Acetyl-CoA <=> CoA + 3-Oxoadipyl-CoA (R00829, EC 2.3.1.16, 2.3.1.174). Catalysed by acetyl-CoA acyltransferase: PKOR_04350; 3-oxoadipyl-CoA thiolase: PKOR_14580.

Reaction sequence 9 (genes listed for only part of it)
1. Oxaloacetate + Propanoyl-CoA <=> 2-Methylcitrate. Reaction R00931. No gene is listed for this step.
2. 2-Methylcitrate <=> 2-Methyl-trans-aconitate. Reaction R11263. No gene is listed for this step.
3. 2-Methyl-trans-aconitate <=> (Z)-But-2-ene-1,2,3-tricarboxylate. Reaction R11264. No gene is listed for this step.
4. (Z)-But-2-ene-1,2,3-tricarboxylate <=> (2S,3R)-3-Hydroxybutane-1,2,3-tricarboxylate. (2S,3R)-3-Hydroxybutane-1,2,3-tricarboxylate <=> (Z)-But-2-ene-1,2,3-tricarboxylate + H2O (R04425, EC 4.2.1.99). Catalysed by aconitate hydratase A / 2-methylisocitrate dehydratase: PKOR_21945.
5. (2S,3R)-3-Hydroxybutane-1,2,3-tricarboxylate <=> Succinate. Reaction R00409. No gene is listed for this step.
6. Succinate <=> Fumarate. Reaction R02164 (sdhA, PKOR_22025, PKOR_22015), as in step 6 of reaction sequence 7.
7. Fumarate <=> (S)-Malate. Reaction R01082 (fumC), as in step 5 of reaction sequence 7.
8. (S)-Malate <=> Oxaloacetate. Reaction R00342 (PKOR_02215), as in step 2 of reaction sequence 5. Alternatively: (S)-Malate + Quinone <=> Oxaloacetate + Hydroquinone (R00361, EC 1.1.5.4). Catalysed by malate dehydrogenase (quinone): PKOR_06305.

Reaction sequence 10 (genes listed for only part of it)
1. Phosphoenolpyruvate <=> (2R)-O-Phospho-3-sulfolactate. (2R)-O-Phospho-3-sulfolactate <=> Sulfite + Phosphoenolpyruvate (R07476, EC 4.4.1.19). Catalysed by phosphosulfolactate synthase: PKOR_08170.
2. (2R)-O-Phospho-3-sulfolactate <=> (2R)-3-Sulfolactate. (2R)-O-Phospho-3-sulfolactate + H2O <=> (2R)-3-Sulfolactate + Orthophosphate (R05789, EC 3.1.3.71). Catalysed by 2-phosphosulfolactate phosphatase: PKOR_10085.
3. (2R)-3-Sulfolactate <=> 3-Sulfopyruvate. (2R)-3-Sulfolactate + NAD+ <=> 3-Sulfopyruvate + NADH + H+ (R07136, EC 1.1.1.37). Catalysed by malate dehydrogenase: PKOR_02215.
4. 3-Sulfopyruvate <=> Sulfoacetaldehyde. Reaction R05774. No gene is listed for this step.
5. Sulfoacetaldehyde <=> Coenzyme M. Reaction R09153. No gene is listed for this step.

Further reactions
- Acetyl-CoA <=> Malonyl-CoA. ATP + Acetyl-CoA + HCO3- <=> ADP + Orthophosphate + Malonyl-CoA (R00742, EC 6.4.1.2). Catalysed by acetyl-CoA carboxylase, biotin carboxylase subunit: PKOR_17130; acetyl-CoA carboxylase carboxyl transferase subunit alpha: PKOR_18840; acetyl-CoA carboxylase carboxyl transferase subunit beta: PKOR_03800; acetyl-CoA carboxylase biotin carboxyl carrier protein: PKOR_17135.
- Propanoyl-CoA <=> (S)-Methylmalonyl-CoA. ATP + Propanoyl-CoA + HCO3- <=> ADP + Orthophosphate + (S)-Methylmalonyl-CoA (R01859, EC 6.4.1.3). Catalysed by propionyl-CoA carboxylase beta subunit: PKOR_02005.
- (S)-Methylmalonyl-CoA <=> (R)-Methylmalonyl-CoA. (R)-Methylmalonyl-CoA <=> (S)-Methylmalonyl-CoA (R02765, EC 5.1.99.1). Catalysed by methylmalonyl-CoA/ethylmalonyl-CoA epimerase: PKOR_22260.
- (R)-Methylmalonyl-CoA <=> Succinyl-CoA (R00833, EC 5.4.99.2). Catalysed by methylmalonyl-CoA mutase: PKOR_09840, PKOR_09855.
- (S)-3-Hydroxybutanoyl-CoA <=> Acetoacetyl-CoA. (S)-3-Hydroxybutanoyl-CoA + NAD+ <=> Acetoacetyl-CoA + NADH + H+ (R01975, EC 1.1.1.35). Catalysed by 3-hydroxyacyl-CoA dehydrogenase: PKOR_04355.
- Acetoacetyl-CoA <=> Acetyl-CoA. 2 Acetyl-CoA <=> CoA + Acetoacetyl-CoA (R00238, EC 2.3.1.16, 2.3.1.9). Catalysed by acetyl-CoA C-acetyltransferase: PKOR_14875; acetyl-CoA acyltransferase: PKOR_04350.
- 2-Hydroxymuconate semialdehyde <=> 2-Hydroxymuconate. 2-Hydroxymuconate semialdehyde + NAD+ + H2O <=> 2-Hydroxymuconate + NADH + H+ (R02762, EC 1.2.1.85). Catalysed by aminomuconate-semialdehyde/2-hydroxymuconate-6-semialdehyde dehydrogenase: PKOR_07060.
- 2-Hydroxy-5-methyl-cis,cis-muconic semialdehyde <=> 2-Hydroxy-5-methyl-cis,cis-muconate. 2-Hydroxy-5-methyl-cis,cis-muconic semialdehyde + NAD+ + H2O <=> 2-Hydroxy-5-methyl-cis,cis-muconate + NADH + H+ (R05353, EC 1.2.1.85). Catalysed by aminomuconate-semialdehyde/2-hydroxymuconate-6-semialdehyde dehydrogenase: PKOR_07060.
- (2S)-Ethylmalonyl-CoA <=> (2R)-Ethylmalonyl-CoA (R09979, EC 5.1.99.1). Catalysed by methylmalonyl-CoA/ethylmalonyl-CoA epimerase: PKOR_22260.
- Oxaloacetate + Acetyl-CoA <=> Citrate. Citrate + CoA <=> Acetyl-CoA + H2O + Oxaloacetate (R00351, EC 2.3.3.1). Catalysed by citrate synthase: gltA (PKOR_15165).
- Isocitrate <=> Oxalosuccinate. Isocitrate + NADP+ <=> Oxalosuccinate + NADPH + H+ (R01899, EC 1.1.1.42). Catalysed by isocitrate dehydrogenase: PKOR_03480.
- Oxalosuccinate <=> 2-Oxoglutarate. Oxalosuccinate <=> 2-Oxoglutarate + CO2 (R00268, EC 1.1.1.42). Catalysed by isocitrate dehydrogenase: PKOR_03480.
- 2-Oxoglutarate <=> L-Glutamate. L-Glutamate + NADP+ + H2O <=> 2-Oxoglutarate + Ammonia + NADPH + H+ (R00248, EC 1.4.1.13, 1.4.1.3). Catalysed by glutamate dehydrogenase (NAD(P)+): PKOR_06940, PKOR_17540; glutamate synthase (NADPH) large chain: PKOR_14360; glutamate synthase (NADPH) small chain: gltD (PKOR_14355).
- 5-Oxopentanoate <=> Glutarate. 5-Oxopentanoate + NAD+ + H2O <=> Glutarate + NADH + H+ (R02401, EC 1.2.1.20). Catalysed by succinate-semialdehyde dehydrogenase / glutarate-semialdehyde dehydrogenase: gabD (PKOR_20530).
- (S)-2-Hydroxyglutarate <=> 2-Oxoglutarate. (S)-2-Hydroxyglutarate + Quinone <=> 2-Oxoglutarate + Hydroquinone (R12217, EC 1.1.5.13). Catalysed by (S)-2-hydroxyglutarate dehydrogenase: PKOR_05865.
- Glutaryl-CoA <=> Crotonoyl-CoA. Glutaryl-CoA + Electron-transferring flavoprotein <=> Crotonoyl-CoA + Reduced electron-transferring flavoprotein + CO2 (R02488, EC 1.3.8.6). Catalysed by glutaryl-CoA dehydrogenase: PKOR_08900.
- L-2-Aminoadipate 6-semialdehyde <=> L-2-Aminoadipate (R13037). Catalysed by L-aminoadipate-semialdehyde dehydrogenase: PKOR_08720.
- Glycine <=> L-Serine. 5,10-Methylenetetrahydrofolate + Glycine + H2O <=> Tetrahydrofolate + L-Serine (R00945, EC 2.1.2.1). Catalysed by glycine hydroxymethyltransferase: glyA (PKOR_06115).
- Hydroxypyruvate <=> D-Glycerate. D-Glycerate + NAD+ <=> Hydroxypyruvate + NADH + H+ (R01388, EC 1.1.1.81). Catalysed by glyoxylate/hydroxypyruvate reductase: PKOR_20195.
- 2-Phospho-D-glycerate <=> Phosphoenolpyruvate. 2-Phospho-D-glycerate <=> Phosphoenolpyruvate + H2O (R00658, EC 4.2.1.11). Catalysed by enolase 1/2/3: eno (PKOR_08615).
- 4-Methylbenzyl alcohol <=> p-Tolualdehyde. 4-Methylbenzyl alcohol + NAD+ <=> p-Tolualdehyde + NADH + H+ (R05282, EC 1.1.1.90). Catalysed by aryl-alcohol dehydrogenase: PKOR_03265.
- 2-Methylbenzyl alcohol <=> 2-Methylbenzaldehyde. 2-Methylbenzyl alcohol + NAD+ <=> 2-Methylbenzaldehyde + NADH + H+ (R05348, EC 1.1.1.90). Catalysed by aryl-alcohol dehydrogenase: PKOR_03265.
- 3-Methylbenzyl alcohol <=> 3-Methylbenzaldehyde. 3-Methylbenzyl alcohol + NAD+ <=> 3-Methylbenzaldehyde + NADH + H+ (R05347, EC 1.1.1.90). Catalysed by aryl-alcohol dehydrogenase: PKOR_03265.
- Acetate <=> Acetyl-CoA. ATP + Acetate + CoA <=> AMP + Diphosphate + Acetyl-CoA (R00235, EC 6.2.1.1). Catalysed by acetyl-CoA synthetase: PKOR_09980.
- 10-Formyltetrahydrofolate <=> 5,10-Methenyltetrahydrofolate. 5,10-Methenyltetrahydrofolate + H2O <=> 10-Formyltetrahydrofolate + H+ (R01655, EC 3.5.4.9). Catalysed by methylenetetrahydrofolate dehydrogenase (NADP+) / methenyltetrahydrofolate cyclohydrolase: PKOR_17575.
- 5,10-Methenyltetrahydrofolate <=> 5,10-Methylenetetrahydrofolate. 5,10-Methylenetetrahydrofolate + NADP+ <=> 5,10-Methenyltetrahydrofolate + NADPH (R01220, EC 1.5.1.5). Catalysed by methylenetetrahydrofolate dehydrogenase (NADP+) / methenyltetrahydrofolate cyclohydrolase: PKOR_17575.
- 5,10-Methylenetetrahydrofolate <=> 5-Methyltetrahydrofolate. 5-Methyltetrahydrofolate + NAD+ <=> 5,10-Methylenetetrahydrofolate + NADH + H+ (R07168, EC 1.5.1.54). Catalysed by methylenetetrahydrofolate reductase (NADH): PKOR_05875.
- L-Aspartate <=> 4-Phospho-L-aspartate. ATP + L-Aspartate <=> ADP + 4-Phospho-L-aspartate (R00480, EC 2.7.2.4). Catalysed by aspartate kinase: PKOR_10265, PKOR_12740; bifunctional aspartokinase / homoserine dehydrogenase 1: PKOR_01690.
- 4-Phospho-L-aspartate <=> L-Aspartate 4-semialdehyde. L-Aspartate 4-semialdehyde + Orthophosphate + NADP+ <=> 4-Phospho-L-aspartate + NADPH + H+ (R02291, EC 1.2.1.11). Catalysed by aspartate-semialdehyde dehydrogenase: PKOR_07965.

Name of this pathway: Microbial metabolism in diverse environments - Pontibacter korlensis
KEGG pathway pko01120
Class: Pathway map
